De Novo Triacylglycerol Biosynthesis TG(20:0/17:0/i-18:0) (SMP0109181, PW110224)

Organism: Bos taurus
Category: Metabolite Pathway / Metabolic
Propagated by homology from SMP0033723

Description
A triglyceride (TG, triacylglycerol, TAG, or triacylglyceride) is an ester derived from glycerol and three fatty acids. Triglycerides are the main constituents of body fat in humans and other animals, as well as vegetable fat. They are also present in the blood to enable the bidirectional transference of adipose fat and blood glucose from the liver, and are a major component of human skin oils (Wikipedia). De novo biosynthesis of triglycerides is also known as the phosphatidic acid pathway, and it is mainly associated with the liver and adipose tissue. All membrane-localized enzymes are coloured dark green in the image. First, dihydroxyacetone phosphate (or glycerone phosphate) from glycolysis is used by the cytosolic enzyme glycerol-3-phosphate dehydrogenase [NAD(+)] to synthesize sn-glycerol 3-phosphate. Second, the mitochondrial outer membrane enzyme glycerol-3-phosphate acyltransferase esterifies an acyl-group to the sn-1 position of sn-glycerol 3-phosphate to form 1-acyl-sn-glycerol 3-phosphate (lysophosphatidic acid or LPA). The next three steps are localized to the endoplasmic reticulum membrane. The enzyme 1-acyl-sn-glycerol-3-phosphate acyltransferase converts LPA into phosphatidic acid (1,2-diacyl-sn-glycerol 3-phosphate) by esterifying an acyl-group to the sn-2 position of the glycerol backbone. Next, magnesium-dependent phosphatidate phosphatase catalyzes the conversion of phosphatidic acid into diacylglycerol. Last, the enzyme diacylglycerol O-acyltransferase synthesizes triacylglycerol from diacylglycerol and a fatty acyl-CoA.

Reactions and transport
1. NADH + Dihydroxyacetone phosphate + Hydrogen Ion => NAD + Glycerol 3-phosphate; catalysed by Glycerol-3-phosphate dehydrogenase [NAD(+)], cytoplasmic (GPD1)
2. Eicosanoyl-CoA + Glycerol 3-phosphate => Coenzyme A + LPA(20:0/0:0); catalysed by Dihydroxyacetone phosphate acyltransferase (GNPAT)
3. Transport: LPA(20:0/0:0) [Mitochondrial Outer Membrane] => LPA(20:0/0:0) [Endoplasmic Reticulum Membrane]
4. LPA(20:0/0:0) + Heptadecanoyl-CoA => Coenzyme A + PA(20:0/17:0); catalysed by 1-acyl-sn-glycerol-3-phosphate acyltransferase alpha (AGPAT1)
5. PA(20:0/17:0) + Water => DG(20:0/17:0/0:0) + Phosphate; catalysed by Lipin 1 (LPIN1)
6. DG(20:0/17:0/0:0) + Isooctadecanoyl-CoA => Coenzyme A + TG(20:0/17:0/i-18:0); catalysed by Diacylglycerol O-acyltransferase 1 (DGAT1)

Linked pathways
Glycolysis via Dihydroxyacetone phosphate

Proteins
Glycerol-3-phosphate dehydrogenase [NAD(+)], cytoplasmic (GPD1, Q5EA88); Dihydroxyacetone phosphate acyltransferase (GNPAT, A4IF87); Lipin 1 (LPIN1, E1BPE8); Diacylglycerol O-acyltransferase 1 (DGAT1, Q8MK44); 1-acyl-sn-glycerol-3-phosphate acyltransferase alpha (AGPAT1, Q95JH2)

Metabolites
Coenzyme A; DG(20:0/17:0/0:0); Dihydroxyacetone phosphate; Eicosanoyl-CoA; Glycerol 3-phosphate; Heptadecanoyl-CoA; Hydrogen Ion; Isooctadecanoyl-CoA; LPA(20:0/0:0); NAD; NADH; PA(20:0/17:0); Phosphate; TG(20:0/17:0/i-18:0); Water

References
PMID 8944226, PMID 16305752, PMID 11860120, PMID 19393038, PMID 11827942, PMID 12077321